One subsystem of Brevundimonas-naejangsanensis (paromita98/RECONSTRUCTION-OF-GENOME-SCALE-METABOLIC-MODEL), a genome-scale metabolic model of Brevundimonas naejangsanensis: 4 reactions and 5 genes.

- H2O + L-Methionine => NH3 + MTTL + 2-Oxobutyrate in the cytosol. L-methionine methanethiol-lyase (deaminating;2-oxobutanoate-forming) (EC 4.4.1.11), encoded by NZ_CP032707_1_117139_118419 or NZ_CP032707_1_2207076_2208209 or NZ_CP032707_1_457311_458441 or NZ_CP032707_1_954605_955834.
- H2O + Selenomethionine <=> NH3 + 2-Oxobutyrate + Methaneselenol in the cytosol. Selenomethionine methanethiol-lyase (deaminating) (EC 4.4.1.1, 4.2.1.15), encoded by NZ_CP032707_1_117139_118419 or NZ_CP032707_1_2207085_2208209 or NZ_CP032707_1_457311_458441 or NZ_CP032707_1_954605_955834.
- L-Methionine <=> MTTL + 2-Aminobut-2-enoate in the cytosol. L-methionine methanethiol-lyase (EC 4.4.1.11), encoded by NZ_CP032707_1_117139_118419 or NZ_CP032707_1_2207076_2208209 or NZ_CP032707_1_457311_458441 or NZ_CP032707_1_954605_955834.
- H2O + 2-Aminobut-2-enoate => NH3 + 2-Oxobutyrate in the cytosol. 2-Aminobut-2-enoate aminohydrolase (spontaneous) (EC 4.4.1.1, 4.2.1.15), encoded by NZ_CP032707_1_117139_118419 or NZ_CP032707_1_2207085_2208209 or NZ_CP032707_1_457311_458441 or NZ_CP032707_1_954605_955834.

Subsystem: L-methionine degradation II